A KEGG organism pathway
Organism: Escherichia coli O18:K1:H7 IHE3034 (ExPEC) (Prokaryotes > Bacteria > Enterobacteria > Escherichia) (part 2 of 2)
Derived from the reference map by orthology, which does not show that the pathway is active here.

[Reaction sequence 10]
3. 2-Oxo-3-hydroxy-4-phosphobutanoate <=> O-Phospho-4-hydroxy-L-threonine. O-Phospho-4-hydroxy-L-threonine + 2-Oxoglutarate <=> 2-Oxo-3-hydroxy-4-phosphobutanoate + L-Glutamate (R05085, EC 2.6.1.52). Catalysed by phosphoserine aminotransferase: serC (ECOK1_0974).
4. O-Phospho-4-hydroxy-L-threonine => 2-Amino-3-oxo-4-phosphonooxybutyrate. O-Phospho-4-hydroxy-L-threonine + NAD+ <=> 2-Amino-3-oxo-4-phosphonooxybutyrate + NADH + H+ (R05681, EC 1.1.1.262). Catalysed by 4-hydroxythreonine-4-phosphate dehydrogenase: pdxA (ECOK1_0053).
5. 2-Amino-3-oxo-4-phosphonooxybutyrate => 3-Amino-2-oxopropyl phosphate. 2-Amino-3-oxo-4-phosphonooxybutyrate <=> 3-Amino-2-oxopropyl phosphate + CO2 (R07406, EC 1.1.1.262). Catalysed by 4-hydroxythreonine-4-phosphate dehydrogenase: pdxA.
6. 3-Amino-2-oxopropyl phosphate => Pyridoxine phosphate. 3-Amino-2-oxopropyl phosphate + 1-Deoxy-D-xylulose 5-phosphate <=> Pyridoxine phosphate + Orthophosphate + 2 H2O (R05838, EC 2.6.99.2). Catalysed by pyridoxine 5-phosphate synthase: pdxJ (ECOK1_2908).
7. Pyridoxine phosphate => Pyridoxal phosphate. Pyridoxine phosphate + Oxygen <=> Hydrogen peroxide + Pyridoxal phosphate (R00278, EC 1.4.3.5). Catalysed by pyridoxamine 5'-phosphate oxidase: pdxH (ECOK1_1756).

[Reaction sequence 11]
1. L-Glutamine => Carbamoyl phosphate. 2 ATP + L-Glutamine + HCO3- + H2O <=> 2 ADP + Orthophosphate + L-Glutamate + Carbamoyl phosphate (R00575, EC 6.3.5.5). Catalysed by carbamoyl-phosphate synthase large subunit: carB (ECOK1_0031); carbamoyl-phosphate synthase small subunit: carA (ECOK1_0030).
2. Carbamoyl phosphate => N-Carbamoyl-L-aspartate. Carbamoyl phosphate + L-Aspartate <=> Orthophosphate + N-Carbamoyl-L-aspartate (R01397, EC 2.1.3.2). Catalysed by aspartate carbamoyltransferase catalytic subunit: pyrB (ECOK1_4762); aspartate carbamoyltransferase regulatory subunit: pyrI (ECOK1_4761).
3. N-Carbamoyl-L-aspartate => (S)-Dihydroorotate. (S)-Dihydroorotate + H2O <=> N-Carbamoyl-L-aspartate (R01993, EC 3.5.2.3). Catalysed by dihydroorotase: pyrC (ECOK1_1170).
4. (S)-Dihydroorotate => Orotate. (S)-Dihydroorotate + Quinone <=> Orotate + Hydroquinone (R01868, EC 1.3.5.2). Catalysed by dihydroorotate dehydrogenase: pyrD (ECOK1_1005).
5. Orotate + 5-Phospho-alpha-D-ribose 1-diphosphate => Orotidine 5'-phosphate. Orotidine 5'-phosphate + Diphosphate <=> Orotate + 5-Phospho-alpha-D-ribose 1-diphosphate (R01870, EC 2.4.2.10). Catalysed by orotate phosphoribosyltransferase: pyrE (ECOK1_4083).
6. Orotidine 5'-phosphate => UMP. Orotidine 5'-phosphate <=> UMP + CO2 (R00965, EC 4.1.1.23). Catalysed by orotidine-5'-phosphate decarboxylase: pyrF (ECOK1_1497).

[Reaction sequence 12]
1. UMP <=> UDP. ATP + UMP <=> ADP + UDP (R00158, EC 2.7.4.22). Catalysed by uridylate kinase: pyrH (ECOK1_0172).
2. UDP <=> UTP. ATP + UDP <=> ADP + UTP (R00156, EC 2.7.4.6). Catalysed by nucleoside-diphosphate kinase: ndk (ECOK1_2866).
3. UTP => CTP. ATP + UTP + Ammonia <=> ADP + Orthophosphate + CTP (R00571, EC 6.3.4.2). Catalysed by CTP synthase: pyrG (ECOK1_3154). Alternatively: ATP + UTP + L-Glutamine + H2O <=> ADP + Orthophosphate + CTP + L-Glutamate (R00573, EC 6.3.4.2). Catalysed by CTP synthase: pyrG.
4. CTP <=> CDP. ATP + CDP <=> ADP + CTP (R00570, EC 2.7.4.6). Catalysed by nucleoside-diphosphate kinase: ndk.

[Reaction sequence 13]
1. L-Aspartate => Iminoaspartate. L-Aspartate + Oxygen <=> Iminoaspartate + Hydrogen peroxide (R00481, EC 1.4.3.16). Catalysed by L-aspartate oxidase: nadB (ECOK1_2919).
2. Iminoaspartate => Quinolinate. Quinolinate + 2 H2O + Orthophosphate <=> Iminoaspartate + Glycerone phosphate (R04292, EC 2.5.1.72). Catalysed by quinolinate synthase: nadA (ECOK1_0750).
3. Quinolinate => Nicotinate D-ribonucleotide. Nicotinate D-ribonucleotide + Diphosphate + CO2 <=> Quinolinate + 5-Phospho-alpha-D-ribose 1-diphosphate (R03348, EC 2.4.2.19). Catalysed by nicotinate-nucleotide pyrophosphorylase (carboxylating): nadC (ECOK1_0108).
4. Nicotinate D-ribonucleotide => Deamino-NAD+. ATP + Nicotinate D-ribonucleotide <=> Diphosphate + Deamino-NAD+ (R03005, EC 2.7.7.18). Catalysed by nicotinate-nucleotide adenylyltransferase: nadD (ECOK1_0649).
5. Deamino-NAD+ => NAD+. ATP + Deamino-NAD+ + Ammonia <=> AMP + Diphosphate + NAD+ (R00189, EC 6.3.1.5). Catalysed by NAD+ synthase: nadE (ECOK1_1860).

[Reaction sequence 14]
1. L-Valine <=> 3-Methyl-2-oxobutanoic acid. L-Valine + 2-Oxoglutarate <=> 3-Methyl-2-oxobutanoic acid + L-Glutamate (R01214, EC 2.6.1.42). Catalysed by branched-chain amino acid aminotransferase: ilvE (ECOK1_4217).
2. 3-Methyl-2-oxobutanoic acid => 2-Dehydropantoate. 5,10-Methylenetetrahydrofolate + 3-Methyl-2-oxobutanoic acid + H2O <=> Tetrahydrofolate + 2-Dehydropantoate (R01226, EC 2.1.2.11). Catalysed by 3-methyl-2-oxobutanoate hydroxymethyltransferase: panB (ECOK1_0136).
3. 2-Dehydropantoate => (R)-Pantoate. (R)-Pantoate + NADP+ <=> 2-Dehydropantoate + NADPH + H+ (R02472, EC 1.1.1.169). Catalysed by 2-dehydropantoate 2-reductase: panE (ECOK1_0405).
4. New starting compound: L-Aspartate => beta-Alanine. L-Aspartate <=> beta-Alanine + CO2 (R00489, EC 4.1.1.11). Catalysed by aspartate 1-decarboxylase: panD (ECOK1_0133).
5. (R)-Pantoate + beta-Alanine => Pantothenate. ATP + (R)-Pantoate + beta-Alanine <=> AMP + Diphosphate + Pantothenate (R02473, EC 6.3.2.1). Catalysed by pantoate--beta-alanine ligase: panC (ECOK1_0135).

[Reaction sequence 15]
1. Pantothenate => D-4'-Phosphopantothenate. ATP + Pantothenate <=> ADP + D-4'-Phosphopantothenate (R03018, EC 2.7.1.33). Catalysed by type I pantothenate kinase: coaA (ECOK1_4450).
2. D-4'-Phosphopantothenate => (R)-4'-Phosphopantothenoyl-L-cysteine. CTP + D-4'-Phosphopantothenate + L-Cysteine <=> CMP + Diphosphate + (R)-4'-Phosphopantothenoyl-L-cysteine (R04231, EC 6.3.2.5). Catalysed by phosphopantothenoylcysteine decarboxylase / phosphopantothenate---cysteine ligase: coaBC (ECOK1_4080).
3. (R)-4'-Phosphopantothenoyl-L-cysteine => Pantetheine 4'-phosphate. (R)-4'-Phosphopantothenoyl-L-cysteine <=> Pantetheine 4'-phosphate + CO2 (R03269, EC 4.1.1.36). Catalysed by phosphopantothenoylcysteine decarboxylase / phosphopantothenate---cysteine ligase: coaBC.
4. Pantetheine 4'-phosphate => Dephospho-CoA. ATP + Pantetheine 4'-phosphate <=> Diphosphate + Dephospho-CoA (R03035, EC 2.7.7.3). Catalysed by pantetheine-phosphate adenylyltransferase: coaD (ECOK1_4075).
5. Dephospho-CoA => CoA. ATP + Dephospho-CoA <=> ADP + CoA (R00130, EC 2.7.1.24). Catalysed by dephospho-CoA kinase: coaE (ECOK1_0103).

[Reaction sequence 16]
1. Pimeloyl-[acyl-carrier protein] => 8-Amino-7-oxononanoate. Pimeloyl-[acyl-carrier protein] + L-Alanine <=> 8-Amino-7-oxononanoate + Acyl-carrier protein + CO2 (R10124, EC 2.3.1.47). Catalysed by 8-amino-7-oxononanoate synthase: bioF (ECOK1_0778), ECOK1_3397.
2. New starting compound: Pimeloyl-CoA => 8-Amino-7-oxononanoate. Pimeloyl-CoA + L-Alanine <=> 8-Amino-7-oxononanoate + CoA + CO2 (R03210, EC 2.3.1.47). Catalysed by 8-amino-7-oxononanoate synthase: bioF, ECOK1_3397.
3. 8-Amino-7-oxononanoate => 7,8-Diaminononanoate. S-Adenosyl-L-methionine + 8-Amino-7-oxononanoate <=> S-Adenosyl-4-methylthio-2-oxobutanoate + 7,8-Diaminononanoate (R03231, EC 2.6.1.62). Catalysed by adenosylmethionine---8-amino-7-oxononanoate aminotransferase: bioA (ECOK1_0776).
4. 7,8-Diaminononanoate => Dethiobiotin. ATP + 7,8-Diaminononanoate + CO2 <=> ADP + Orthophosphate + Dethiobiotin (R03182, EC 6.3.3.3). Catalysed by dethiobiotin synthetase: bioD (ECOK1_0780), bioD (ECOK1_1709).
5. Dethiobiotin => Biotin. Dethiobiotin + Sulfur donor + 2 S-Adenosyl-L-methionine + 2 e- + 2 H+ <=> Biotin + 2 L-Methionine + 2 5'-Deoxyadenosine (R01078, EC 2.8.1.6). Catalysed by biotin synthase: bioB (ECOK1_0777).

[Reaction sequence 17]
1. GTP => (8S)-3',8-Cyclo-7,8-dihydroguanosine 5'-triphosphate. GTP + S-Adenosyl-L-methionine + Reduced acceptor <=> (8S)-3',8-Cyclo-7,8-dihydroguanosine 5'-triphosphate + 5'-Deoxyadenosine + L-Methionine + Acceptor (R09394, EC 4.1.99.22). Catalysed by GTP 3',8-cyclase: moaA (ECOK1_0783).
2. (8S)-3',8-Cyclo-7,8-dihydroguanosine 5'-triphosphate => Precursor Z. (8S)-3',8-Cyclo-7,8-dihydroguanosine 5'-triphosphate + H2O <=> Precursor Z + Diphosphate (R11372, EC 4.6.1.17). Catalysed by cyclic pyranopterin monophosphate synthase: moaC (ECOK1_0785).
3. Precursor Z => Molybdopterin. Precursor Z + 2 Thiocarboxy-[sulfur-carrier protein] <=> Molybdopterin + 2 Sulfur-carrier protein (R09395, EC 2.8.1.12). Catalysed by molybdopterin synthase catalytic subunit: moaE (ECOK1_0787).
4. Molybdopterin => Adenylated molybdopterin. ATP + Molybdopterin <=> Diphosphate + Adenylated molybdopterin (R09726, EC 2.7.7.75). Catalysed by molybdopterin adenylyltransferase: moaB (ECOK1_0784); molybdopterin adenylyltransferase: mog (ECOK1_0009).
5. Adenylated molybdopterin => Molybdoenzyme molybdenum cofactor. Adenylated molybdopterin + Molybdate <=> Molybdoenzyme molybdenum cofactor + AMP + H2O (R09735, EC 2.10.1.1). Catalysed by molybdopterin molybdotransferase: moeA (ECOK1_0829).

[Reaction sequence 18]
1. IMP => N6-(1,2-Dicarboxyethyl)-AMP. GTP + IMP + L-Aspartate <=> GDP + Orthophosphate + N6-(1,2-Dicarboxyethyl)-AMP (R01135, EC 6.3.4.4). Catalysed by adenylosuccinate synthase: purA (ECOK1_4691).
2. N6-(1,2-Dicarboxyethyl)-AMP => AMP. N6-(1,2-Dicarboxyethyl)-AMP <=> Fumarate + AMP (R01083, EC 4.3.2.2). Catalysed by adenylosuccinate lyase: purB (ECOK1_1239).
3. AMP => ADP. ATP + AMP <=> 2 ADP (R00127, EC 2.7.4.3). Catalysed by adenylate kinase: adk (ECOK1_0456).
4. ADP => ATP. ATP + NDP <=> ADP + Nucleoside triphosphate (R00331, EC 2.7.4.6). Catalysed by nucleoside-diphosphate kinase: ndk.

[Reaction sequence 19]
1. Octanoyl-[acp] => [Lipoyl-carrier protein E2]-N6-octanoyl-L-lysine. Octanoyl-[acp] + Lipoyl-carrier protein E2 <=> [Lipoyl-carrier protein E2]-N6-octanoyl-L-lysine + Acyl-carrier protein (R12427, EC 2.3.1.181). Catalysed by lipoyl(octanoyl) transferase: lipB (ECOK1_0639).
2. [Lipoyl-carrier protein E2]-N6-octanoyl-L-lysine => Enzyme N6-(dihydrolipoyl)lysine. [Lipoyl-carrier protein E2]-N6-octanoyl-L-lysine + [Fe-S] cluster scaffold protein carrying a [4Fe-4S]2+ cluster + 2 S-Adenosyl-L-methionine + 2 Reduced [2Fe-2S] ferredoxin + 8 H+ <=> Enzyme N6-(dihydrolipoyl)lysine + [Fe-S] cluster scaffold protein + 2 Hydrogen sulfide + 4 Fe2+ + 2 L-Methionine + 2 5'-Deoxyadenosine + 2 Oxidized [2Fe-2S] ferredoxin (R12423, EC 2.8.1.8). Catalysed by lipoyl synthase: lipA (ECOK1_0638).
3. From the substrate of step 1: Octanoyl-[acp] => [Glycine cleavage system H]-N6-octanoyl-L-lysine. Octanoyl-[acp] + Glycine cleavage system H <=> [Glycine cleavage system H]-N6-octanoyl-L-lysine + Acyl-carrier protein (R12428, EC 2.3.1.181). Catalysed by lipoyl(octanoyl) transferase: lipB.
4. [Glycine cleavage system H]-N6-octanoyl-L-lysine => Dihydrolipoylprotein. [Glycine cleavage system H]-N6-octanoyl-L-lysine + [Fe-S] cluster scaffold protein carrying a [4Fe-4S]2+ cluster + 2 S-Adenosyl-L-methionine + 2 Reduced [2Fe-2S] ferredoxin + 8 H+ <=> Dihydrolipoylprotein + [Fe-S] cluster scaffold protein + 2 Hydrogen sulfide + 4 Fe2+ + 2 L-Methionine + 2 5'-Deoxyadenosine + 2 Oxidized [2Fe-2S] ferredoxin (R12424, EC 2.8.1.8). Catalysed by lipoyl synthase: lipA.

[Reaction sequence 20]
1. L-Glutamate => gamma-L-Glutamyl-L-cysteine. ATP + L-Glutamate + L-Cysteine <=> ADP + Orthophosphate + gamma-L-Glutamyl-L-cysteine (R00894, EC 6.3.2.2). Catalysed by glutamate---cysteine ligase: gshA (ECOK1_3058).
2. gamma-L-Glutamyl-L-cysteine => Glutathione. ATP + gamma-L-Glutamyl-L-cysteine + Glycine <=> ADP + Orthophosphate + Glutathione (R00497, EC 6.3.2.3). Catalysed by glutathione synthase: gshB (ECOK1_3335).

[Reaction sequence 21 (genes listed for only part of it)]
1. Cob(II)yrinate a,c diamide => Adenosyl cobyrinate a,c diamide. 2 ATP + 2 Cob(II)yrinate a,c diamide + [Reduced NADPH---hemoprotein reductase] <=> 2 Triphosphate + 2 Adenosyl cobyrinate a,c diamide + [Oxidized NADPH---hemoprotein reductase] (R12184, EC 2.5.1.17). Catalysed by cob(I)alamin adenosyltransferase: btuR (ECOK1_1483).
2. Adenosyl cobyrinate a,c diamide => Adenosyl cobyrinate hexaamide. Reaction R05225. No gene is listed for this step.
3. Adenosyl cobyrinate hexaamide => Adenosyl cobinamide. Reaction R07302. No gene is listed for this step.
4. Adenosyl cobinamide => Adenosyl cobinamide phosphate. Adenosyl cobinamide + ATP <=> Adenosyl cobinamide phosphate + ADP (R05221, EC 2.7.1.156). Catalysed by adenosylcobinamide kinase / adenosylcobinamide-phosphate guanylyltransferase: cobU (ECOK1_2192). Alternatively: Adenosyl cobinamide + GTP <=> Adenosyl cobinamide phosphate + GDP (R06558, EC 2.7.1.156). Catalysed by adenosylcobinamide kinase / adenosylcobinamide-phosphate guanylyltransferase: cobU.
5. Adenosyl cobinamide phosphate => Adenosine-GDP-cobinamide. Adenosyl cobinamide phosphate + GTP <=> Adenosine-GDP-cobinamide + Diphosphate (R05222, EC 2.7.7.62). Catalysed by adenosylcobinamide kinase / adenosylcobinamide-phosphate guanylyltransferase: cobU.
6. New starting compound: Dimethylbenzimidazole => N1-(5-Phospho-alpha-D-ribosyl)-5,6-dimethylbenzimidazole. Nicotinate D-ribonucleotide + Dimethylbenzimidazole <=> Nicotinate + N1-(5-Phospho-alpha-D-ribosyl)-5,6-dimethylbenzimidazole + H+ (R04148, EC 2.4.2.21). Catalysed by nicotinate-nucleotide--dimethylbenzimidazole phosphoribosyltransferase: cobT (ECOK1_2190).
7. N1-(5-Phospho-alpha-D-ribosyl)-5,6-dimethylbenzimidazole => alpha-Ribazole. N1-(5-Phospho-alpha-D-ribosyl)-5,6-dimethylbenzimidazole + H2O <=> alpha-Ribazole + Orthophosphate (R04594, EC 3.1.3.73). Catalysed by alpha-ribazole phosphatase: cobC (ECOK1_0648).
8. Adenosine-GDP-cobinamide + alpha-Ribazole => Cobamide coenzyme. Cobamide coenzyme + GMP <=> Adenosine-GDP-cobinamide + alpha-Ribazole (R05223, EC 2.7.8.26). Catalysed by adenosylcobinamide-GDP ribazoletransferase: cobS (ECOK1_2191).

[Reaction sequence 22 (genes listed for only part of it)]
1. Tetrahydrofolate => 5,10-Methylenetetrahydrofolate. 5,10-Methylenetetrahydrofolate + Glycine + H2O <=> Tetrahydrofolate + L-Serine (R00945, EC 2.1.2.1). Catalysed by glycine hydroxymethyltransferase: glyA (ECOK1_2895).
2. 5,10-Methylenetetrahydrofolate <=> 5,10-Methenyltetrahydrofolate. 5,10-Methylenetetrahydrofolate + NADP+ <=> 5,10-Methenyltetrahydrofolate + NADPH (R01220, EC 1.5.1.5). Catalysed by methylenetetrahydrofolate dehydrogenase (NADP+) / methenyltetrahydrofolate cyclohydrolase: folD (ECOK1_0512).
3. 5,10-Methenyltetrahydrofolate <=> 10-Formyltetrahydrofolate. 5,10-Methenyltetrahydrofolate + H2O <=> 10-Formyltetrahydrofolate + H+ (R01655, EC 3.5.4.9). Catalysed by methylenetetrahydrofolate dehydrogenase (NADP+) / methenyltetrahydrofolate cyclohydrolase: folD.
4. 10-Formyltetrahydrofolate => Tetrahydrofolate. Reaction R00943. No gene is listed for this step.

[Further reactions]
  Coproporphyrin III => Fe-coproporphyrin III. Fe-coproporphyrin III + 2 H+ <=> Coproporphyrin III + Fe2+ (R11329, EC 4.99.1.9). Catalysed by protoporphyrin/coproporphyrin ferrochelatase: hemH.
  D-Fructose 6-phosphate => D-Mannose 6-phosphate. D-Mannose 6-phosphate <=> D-Fructose 6-phosphate (R00772, EC 5.3.1.8). Catalysed by mannose-6-phosphate isomerase: manA (ECOK1_1731).
  D-Glucose 1-phosphate => UDP-glucose. UTP + D-Glucose 1-phosphate <=> Diphosphate + UDP-glucose (R00289, EC 2.7.7.9). Catalysed by UTP--glucose-1-phosphate uridylyltransferase: galU (ECOK1_1390), galF (ECOK1_2270).
  UDP-glucose => UDP-glucuronate. UDP-glucose + H2O + 2 NAD+ <=> UDP-glucuronate + 2 NADH + 2 H+ (R00286, EC 1.1.1.22). Catalysed by UDPglucose 6-dehydrogenase: ugd (ECOK1_2258).
  beta-D-Glucuronoside => D-Glucuronate. H2O + beta-D-Glucuronoside <=> D-Glucuronate + Alcohol (R01478, EC 3.2.1.31). Catalysed by beta-glucuronidase: uidA (ECOK1_1735).
  Thiamin monophosphate => Thiamine. Thiamin monophosphate + H2O <=> Thiamine + Orthophosphate (R02135, EC 3.1.3.1). Catalysed by alkaline phosphatase: phoA.
  8-Amino-7-(carboxyamino)nonanoate => Dethiobiotin. 8-Amino-7-(carboxyamino)nonanoate + ATP <=> Dethiobiotin + ADP + Orthophosphate (R12934, EC 6.3.3.3). Catalysed by dethiobiotin synthetase: bioD.
  Chorismate => 4-Amino-4-deoxychorismate. Chorismate + L-Glutamine <=> 4-Amino-4-deoxychorismate + L-Glutamate (R01716, EC 2.6.1.85). Catalysed by para-aminobenzoate synthetase component II: pabA (ECOK1_3780); para-aminobenzoate synthetase component I: pabB (ECOK1_1929).
  4-Amino-4-deoxychorismate => 4-Aminobenzoate. 4-Amino-4-deoxychorismate <=> 4-Aminobenzoate + Pyruvate (R05553, EC 4.1.3.38). Catalysed by 4-amino-4-deoxychorismate lyase: pabC (ECOK1_1203).
  Phylloquinone => Phylloquinol. Phylloquinone + NADH + H+ <=> Phylloquinol + NAD+ (R03816, EC 1.6.5.2). Catalysed by NAD(P)H dehydrogenase (quinone): wrbA (ECOK1_1056), ECOK1_3118; NAD(P)H dehydrogenase (quinone): ECOK1_4731.
  Heme => Heme O. Heme + H2O + trans,trans-Farnesyl diphosphate <=> Heme O + Diphosphate (R07411, EC 2.5.1.141). Catalysed by heme o synthase: cyoE (ECOK1_0408).
  GTP => 7,8-Dihydroneopterin 3'-triphosphate. GTP + H2O <=> 7,8-Dihydroneopterin 3'-triphosphate + Formate (R00424, EC 3.5.4.16). Catalysed by GTP cyclohydrolase IA: folE.
  7,8-Dihydroneopterin 3'-triphosphate => 6-Pyruvoyltetrahydropterin. 7,8-Dihydroneopterin 3'-triphosphate <=> 6-Pyruvoyltetrahydropterin + Triphosphate (R04286, EC 4.2.3.12). Catalysed by 6-pyruvoyltetrahydropterin/6-carboxytetrahydropterin synthase: queD (ECOK1_3136).
  4-Methyl-5-(2-phosphooxyethyl)thiazole + 4-Amino-5-hydroxymethyl-2-methylpyrimidine diphosphate => Thiamin monophosphate. 4-Amino-5-hydroxymethyl-2-methylpyrimidine diphosphate + 4-Methyl-5-(2-phosphooxyethyl)thiazole <=> Diphosphate + Thiamin monophosphate (R03223, EC 2.5.1.3). Catalysed by thiamine-phosphate pyrophosphorylase: thiE.
  Menaquinone => Menaquinol. Menaquinone + H+ + NADH <=> Menaquinol + NAD+ (R02964, EC 1.6.5.2). Catalysed by NAD(P)H dehydrogenase (quinone): wrbA, ECOK1_3118; NAD(P)H dehydrogenase (quinone): ECOK1_4731.
  NAD+ => NADP+. ATP + NAD+ <=> ADP + NADP+ (R00104, EC 2.7.1.23). Catalysed by NAD+ kinase: ppnK (ECOK1_2960).
  Dihydrofolate <=> Folate. Dihydrofolate + NAD+ <=> Folate + NADH + H+ (R02235, EC 1.5.1.3). Catalysed by dihydrofolate reductase: folA.
  Folate => Tetrahydrofolate. Tetrahydrofolate + 2 NAD+ <=> Folate + 2 NADH + 2 H+ (R00937, EC 1.5.1.3). Catalysed by dihydrofolate reductase: folA.
  Tetrahydrofolate <=> THF-L-glutamate. ATP + Tetrahydrofolate + L-Glutamate <=> ADP + Orthophosphate + THF-L-glutamate (R00942, EC 6.3.2.17). Catalysed by dihydrofolate synthase / folylpolyglutamate synthase: folC.
  Folate => Tetrahydrofolate. Tetrahydrofolate + 2 NADP+ <=> Folate + 2 NADPH + 2 H+ (R00940, EC 1.5.1.3). Catalysed by dihydrofolate reductase: folA.
  Dihydrofolate <=> Folate. Dihydrofolate + NADP+ <=> Folate + NADPH + H+ (R02236, EC 1.5.1.3). Catalysed by dihydrofolate reductase: folA.
  4-Amino-5-hydroxymethyl-2-methylpyrimidine => 4-Amino-2-methyl-5-(phosphooxymethyl)pyrimidine. ATP + 4-Amino-5-hydroxymethyl-2-methylpyrimidine <=> ADP + 4-Amino-2-methyl-5-(phosphooxymethyl)pyrimidine (R03471, EC 2.7.1.49). Catalysed by hydroxymethylpyrimidine/phosphomethylpyrimidine kinase: thiD.
  5-(2-Hydroxyethyl)-4-methylthiazole => 4-Methyl-5-(2-phosphooxyethyl)thiazole. ATP + 5-(2-Hydroxyethyl)-4-methylthiazole <=> ADP + 4-Methyl-5-(2-phosphooxyethyl)thiazole (R04448, EC 2.7.1.50). Catalysed by hydroxyethylthiazole kinase: thiM (ECOK1_2334).
  Enzyme N6-(dihydrolipoyl)lysine <=> Enzyme N6-(lipoyl)lysine. Enzyme N6-(dihydrolipoyl)lysine + NAD+ <=> Enzyme N6-(lipoyl)lysine + NADH + H+ (R07618, EC 1.8.1.4). Catalysed by dihydrolipoyl dehydrogenase: lpdA (ECOK1_0118), lpdA (ECOK1_4549).
  Pyridoxal <=> Pyridoxal phosphate. ATP + Pyridoxal <=> ADP + Pyridoxal phosphate (R00174, EC 2.7.1.35). Catalysed by pyridoxine kinase: pdxY (ECOK1_1754), pdxK (ECOK1_2735).
  L-Methionine => S-Adenosyl-L-methionine. Orthophosphate + Diphosphate + S-Adenosyl-L-methionine <=> ATP + L-Methionine + H2O (R00177, EC 2.5.1.6). Catalysed by S-adenosylmethionine synthetase: metK (ECOK1_3330).
  Nicotinamide => Nicotinate. Nicotinamide + H2O <=> Nicotinate + Ammonia (R01268, EC 3.5.1.19). Catalysed by nicotinamidase/pyrazinamidase: pncA (ECOK1_1887).
  Nicotinate => Nicotinate D-ribonucleotide. Nicotinate D-ribonucleotide + Diphosphate + ADP + Orthophosphate <=> Nicotinate + 5-Phospho-alpha-D-ribose 1-diphosphate + ATP + H2O + H+ (R01724, EC 6.3.4.21). Catalysed by nicotinate phosphoribosyltransferase: pncB (ECOK1_0998).
  Cob(I)alamin => Cobamide coenzyme. ATP + Cob(I)alamin <=> Triphosphate + Cobamide coenzyme (R01492, EC 2.5.1.154, 2.5.1.17). Catalysed by ethanolamine utilization cobalamin adenosyltransferase: eutT (ECOK1_2765); cob(I)alamin adenosyltransferase: btuR.
  Pyridoxine <=> Pyridoxine phosphate. ATP + Pyridoxine <=> ADP + Pyridoxine phosphate (R01909, EC 2.7.1.35). Catalysed by pyridoxine kinase: pdxY, pdxK.
  L-Cysteine => [Enzyme]-S-sulfanylcysteine. [Enzyme]-cysteine + L-Cysteine <=> [Enzyme]-S-sulfanylcysteine + L-Alanine (R07460, EC 2.8.1.7). Catalysed by cysteine desulfurase: iscS (ECOK1_2879).
  Octanoic acid => [Lipoyl-carrier protein E2]-N6-octanoyl-L-lysine. ATP + Octanoic acid + Lipoyl-carrier protein E2 <=> [Lipoyl-carrier protein E2]-N6-octanoyl-L-lysine + AMP + Diphosphate (R12429, EC 6.3.1.20). Catalysed by lipoate---protein ligase: lplA (ECOK1_4953).
  7,8-Dihydrobiopterin => Tetrahydrobiopterin. Tetrahydrobiopterin + NADP+ <=> 7,8-Dihydrobiopterin + NADPH + H+ (R11765, EC 1.5.1.3). Catalysed by dihydrofolate reductase: folA.
  THF-polyglutamate <=> THF-polyglutamate. ATP + THF-polyglutamate(n) + L-Glutamate <=> ADP + Orthophosphate + THF-polyglutamate(n+1) (R04241, EC 6.3.2.17). Catalysed by dihydrofolate synthase / folylpolyglutamate synthase: folC.

[Other genes on the map]
  ECOK1_3577: sterol-binding protein [K24843]

Name of this pathway: Biosynthesis of cofactors - Escherichia coli O18:K1:H7 IHE3034 (ExPEC)
KEGG pathway eih01240

[Modules complete in this genome]
  Riboflavin biosynthesis, plants and bacteria, GTP => riboflavin/FMN/FAD (M00125)
  Tetrahydrofolate biosynthesis, GTP => THF (M00126)
  Thiamine biosynthesis, prokaryotes, AIR (+ DXP/tyrosine) => TMP/TPP (M00127)
  Adenine ribonucleotide biosynthesis, IMP => ADP,ATP (M00049)
  De novo pyrimidine biosynthesis, glutamine (+ PRPP) => UMP (M00051)
  Pyrimidine ribonucleotide biosynthesis, UMP => UDP/UTP,CDP/CTP (M00052)
  NAD biosynthesis, aspartate => quinolinate => NAD (M00115)
  Menaquinone biosynthesis, chorismate (+ polyprenyl-PP) => menaquinol (M00116)
  Ubiquinone biosynthesis, prokaryotes, chorismate (+ polyprenyl-PP) => ubiquinol (M00117)
  Glutathione biosynthesis, glutamate => glutathione (M00118)
  Pantothenate biosynthesis, valine/L-aspartate => pantothenate (M00119)
  Coenzyme A biosynthesis, pantothenate => CoA (M00120)
  Heme biosynthesis, plants and bacteria, glutamate => heme (M00121)
  Biotin biosynthesis, pimeloyl-ACP/CoA => biotin (M00123)
  Pyridoxal phosphate biosynthesis, erythrose-4P => pyridoxal-P (M00124)
  Pimeloyl-ACP biosynthesis, BioC-BioH pathway, malonyl-ACP => pimeloyl-ACP (M00572)
  Siroheme biosynthesis, glutamyl-tRNA => siroheme (M00846)
  Lipoic acid biosynthesis, plants and bacteria, octanoyl-ACP => dihydrolipoyl-E2/H (M00881)
  Molybdenum cofactor biosynthesis, GTP => molybdenum cofactor (M00880)
  Ubiquinone biosynthesis, O2-independent, prokaryotes, chorismate (+ polyprenyl-PP) => ubiquinol (M00989)
